Path2Models BMID000000142433: Benzoate degradation
Organism: Coprococcus sp. ART55/1
4 reactions and 5 genes.
The model assigns no subsystems; reactions are grouped by the KEGG pathway of their KEGG reaction, so a group may be only a fragment of its pathway. Arrows are two-way because the pipeline did not curate directions.

reaction | equation | compartment | EC | gene rule | PMID
MNXR2997_i: 4-hydroxy-2-oxopentanoate pyruvate-lyase (acetaldehyde-forming) | pyruvate + acetaldehyde <-> 4-hydroxy-2-oxopentanoate | intracellular | 4.1.3.39 | CCU_13650 | -
MNXR228_i: 4-Carboxymuconolactone carboxy-lyase | H(+) + 2-(carboxylatomethyl)-5-oxo-2,5-dihydro-2-furoate(2-) <-> CO(2) + 5-oxo-4,5-dihydro-2-furylacetate | intracellular | 4.1.1.44 | CCU_03840 or CCU_04860 | -
MNXR5688_i: (S)-3-Hydroxybutanoyl-CoA:NADP+ oxidoreductase | H(+) + acetoacetyl-CoA(4-) + NADPH <-> (S)-3-hydroxybutanoyl-CoA(4-) + NADP(+) | intracellular | 1.1.1.157, 1.1.1.35 | CCU_27770 | -
MNXR1863_i: (S)-3-Hydroxybutanoyl-CoA hydro-lyase | H2O + crotonoyl-CoA(4-) <-> (S)-3-hydroxybutanoyl-CoA(4-) | intracellular | 4.2.1.-, 4.2.1.116, 4.2.1.17, 4.2.1.55 | CCU_27780 | -

Genes: CCU_13650, CCU_03840, CCU_04860, CCU_27770, CCU_27780